230 (emmaatlls/git_repository_emma): Alanine and Aspartate Metabolism
Organism: an organism or community that the file does not name
10 reactions and 14 genes.
The model file names no subsystems; reactions are grouped by the subsystem or pathway that their identifiers have in BiGG, VMH, KEGG or MetaCyc, so a group may be only a fragment of its pathway.

1. Alanine racemase, EC 5.1.1.1
   L-Alanine <-> D-Alanine  (cytosol)
   Genes: OLAFBI_00149 or OLAFBI_03361

2. D-Amino acid dehydrogenase, EC 1.4.99.1
   D-Alanine + FAD + H2O -> FADH2 + Ammonium + Pyruvate  (cytosol)
   Genes: OLAFBI_02291

3. L-alanine transaminase, EC 2.6.1.2
   2-Oxoglutarate + L-Alanine <-> L-Glutamate + Pyruvate  (cytosol)
   Genes: OLAFBI_02635 or OLAFBI_04435

4. Aspartate transaminase, EC 2.6.1.1
   2-Oxoglutarate + L-Aspartate <-> L-Glutamate + Oxaloacetate  (cytosol)
   Genes: OLAFBI_02066 or OLAFBI_03821 or OLAFBI_04435

5. L-asparaginase, EC 3.5.1.1, 3.5.1.38, 3.5.5.4
   L-Asparagine + H2O -> L-Aspartate + Ammonium  (periplasm)
   Genes: OLAFBI_01789 or OLAFBI_03314

6. Aspartate racemase, EC 5.1.1.13
   D-Aspartate <-> L-Aspartate  (cytosol)
   Genes: OLAFBI_01672 or OLAFBI_04663

7. Asparagine synthase (glutamine-hydrolysing), EC 6.3.5.4
   L-Aspartate + ATP + L-Glutamine + H2O -> AMP + L-Asparagine + L-Glutamate + H+ + Diphosphate  (cytosol)
   Genes: OLAFBI_04423 or OLAFBI_04424

8. L-asparaginase, EC 3.5.1.1, 3.5.1.38, 3.5.5.4
   L-Asparagine + H2O -> L-Aspartate + Ammonium  (cytosol)
   Genes: OLAFBI_01789 or OLAFBI_03314

9. Asparagine synthetase, EC 6.3.1.1, 6.3.5.4
   L-Aspartate + ATP + Ammonium -> AMP + L-Asparagine + H+ + Diphosphate  (cytosol)
   Genes: OLAFBI_01789 or OLAFBI_04423

10. L-aspartase, EC 4.3.1.1
   L-Aspartate -> Fumarate + Ammonium  (cytosol)
   Genes: OLAFBI_01790

Genes: OLAFBI_00149, OLAFBI_03361, OLAFBI_02635, OLAFBI_04435, OLAFBI_01789, OLAFBI_03314, OLAFBI_04423, OLAFBI_04424, OLAFBI_01672, OLAFBI_04663, OLAFBI_01790, OLAFBI_02066, OLAFBI_03821, OLAFBI_02291